One subsystem of bin5.fa_assembly.RAST.mdl (vicru93/Community-scale-metabolic-modelling-in-AD), a genome-scale metabolic model of an organism or community that the file does not name: 13 reactions and 13 genes.
The model file names no subsystems; reactions are grouped by the subsystem or pathway that their identifiers have in BiGG, VMH, KEGG or MetaCyc, so a group may be only a fragment of its pathway.

reaction | equation | compartment | EC | gene rule | PMID
ATP:pantothenate 4'-phosphotransferase | ATP + PAN => ADP + H+ + 4-phosphopantothenate | cytosol | 2.7.1.33 | bin5.fa_assembly.RAST.CDS.245 and bin5.fa_assembly.RAST.CDS.245_mRNA and bin5.fa_assembly.RAST.CDS.1857_mRNA and bin5.fa_assembly.RAST.CDS.1857 | -
(R)-4'-Phosphopantothenate:L-cysteine ligase | CTP + L-Cysteine + 4-phosphopantothenate => PPi + CMP + 2 H+ + (R)-4'-Phosphopantothenoyl-L-cysteine | cytosol | 6.3.2.5 | bin5.fa_assembly.RAST.CDS.244 | -
N-[(R)-4'-Phosphopantothenoyl]-L-cysteine carboxy-lyase | H+ + (R)-4'-Phosphopantothenoyl-L-cysteine => CO2 + Phosphopantetheine | cytosol | 4.1.1.36 | bin5.fa_assembly.RAST.CDS.244 | -
ATP:pantetheine-4'-phosphate adenylyltransferase | ATP + Phosphopantetheine => PPi + Dephospho-CoA | cytosol | 2.7.7.3 | bin5.fa_assembly.RAST.CDS.2190 and bin5.fa_assembly.RAST.CDS.2190_mRNA | -
ATP:dephospho-CoA 3'-phosphotransferase | ATP + Dephospho-CoA => ADP + CoA + H+ | cytosol | 2.7.1.24 | bin5.fa_assembly.RAST.CDS.1825 and bin5.fa_assembly.RAST.CDS.1825_mRNA | -
(R)-4'-Phosphopantothenate:L-cysteine ligase | ATP + L-Cysteine + 4-phosphopantothenate => PPi + AMP + 2 H+ + (R)-4'-Phosphopantothenoyl-L-cysteine | cytosol | 6.3.2.5, 6.3.2.51 | bin5.fa_assembly.RAST.CDS.244 | -
ATP:pantothenate 4'-phosphotransferase | ATP + N-Pantothenoylcysteine => ADP + H+ + (R)-4'-Phosphopantothenoyl-L-cysteine | cytosol | 2.7.1.33 | bin5.fa_assembly.RAST.CDS.245 and bin5.fa_assembly.RAST.CDS.245_mRNA and bin5.fa_assembly.RAST.CDS.1857_mRNA and bin5.fa_assembly.RAST.CDS.1857 | -
(R)-Pantoate:NADP+ 2-oxidoreductase | NADP + Pantoate <=> NADPH + H+ + 2-Dehydropantoate | cytosol | 1.1.1.169 | bin5.fa_assembly.RAST.CDS.1595_mRNA and bin5.fa_assembly.RAST.CDS.1595 | -
ATP:pantothenate 4'-phosphotransferase | ATP + Pantetheine => ADP + H+ + Phosphopantetheine | cytosol | 2.7.1.33, 2.7.1.34 | bin5.fa_assembly.RAST.CDS.245 and bin5.fa_assembly.RAST.CDS.245_mRNA and bin5.fa_assembly.RAST.CDS.1857_mRNA and bin5.fa_assembly.RAST.CDS.1857 | -
pyruvate:pyruvate acetaldehydetransferase (decarboxylating) | 2 Pyruvate + H+ => ALCTT + CO2 | cytosol | 2.2.1.6 | - | -
2,3-Dihydroxy-3-methylbutanoate:NADP+ oxidoreductase (isomerizing) | NADPH + H+ + ALCTT => NADP + 2,3-Dihydroxy-isovalerate | cytosol | 1.1.1.86 | - | -
2,3-Dihydroxy-3-methylbutanoate hydro-lyase | 2,3-Dihydroxy-isovalerate => H2O + 3-Methyl-2-oxobutanoate | cytosol | 4.2.1.9 | bin5.fa_assembly.RAST.CDS.22 and bin5.fa_assembly.RAST.CDS.22_mRNA | -
CoA:apo-[acyl-carrier-protein] pantetheinephosphotransferase | CoA + apo-ACP => Adenosine 3-5-bisphosphate + ACP | cytosol | 2.7.8.7, 2.7.8.- | - | -

Genes: bin5.fa_assembly.RAST.CDS.244, bin5.fa_assembly.RAST.CDS.22, bin5.fa_assembly.RAST.CDS.22_mRNA, bin5.fa_assembly.RAST.CDS.1825, bin5.fa_assembly.RAST.CDS.1825_mRNA, bin5.fa_assembly.RAST.CDS.2190, bin5.fa_assembly.RAST.CDS.2190_mRNA, bin5.fa_assembly.RAST.CDS.245, bin5.fa_assembly.RAST.CDS.245_mRNA, bin5.fa_assembly.RAST.CDS.1857_mRNA, bin5.fa_assembly.RAST.CDS.1857, bin5.fa_assembly.RAST.CDS.1595_mRNA, bin5.fa_assembly.RAST.CDS.1595

Subsystem: Pantothenate and CoA biosynthesis